Glycine, serine and threonine metabolism in an organism or community that the file does not name
Subsystem of SRR9219907.asm1 (Gibbons-Lab/2021_microbiome_course_data), a genome-scale metabolic model of an organism or community that the file does not name. It holds 8 reactions and 16 genes.
The model file names no subsystems; reactions are grouped by the subsystem or pathway that their identifiers have in BiGG, VMH, KEGG or MetaCyc, so a group may be only a fragment of its pathway.

1. Aminoacetaldehyde CO2 ligase  spontaneous reaction
   2-Aminomalonate semialdehyde + H+ → Aminoacetaldehyde + CO2  (cytosol)
   Genes: none (spontaneous)

2. CHOLD3
   Choline + NADP+ → Betaine aldehyde + H+ + NADPH  (cytosol)
   Genes: k141_43_25 or k141_993_5

3. Betaine-aldehyde dehydrogenase, EC 1.2.1.8
   Betaine aldehyde + H2O + NAD+ → Glycine betaine + 2 H+ + NADH  (cytosol)
   Genes: k141_1065_51 or k141_162_75 or k141_298_1 or k141_405_16 or k141_924_13
   Rhea 15305, 15306; KEGG R02565; MetaNetX MNXR96237

4. DABAAT, EC 2.6.1.76
   L-2,4-Diaminobutanoate + 2-Oxoglutarate + H+ → L-Aspartate 4-semialdehyde + L-Glutamate  (cytosol)
   Genes: k141_818_70
   Rhea 11160, 11161; KEGG R06977; MetaNetX MNXR97074

5. Glycine-cleavage complex, EC 1.4.4.2
   Glycine + H+ + Lipoylprotein S2X → S Aminomethyldihydrolipoylprotein CH6NS2X + CO2  (cytosol)
   Genes: k141_785_40 or (k141_785_40 and k141_785_41) or (k141_785_40 and k141_785_42) or (k141_113_24 and k141_785_40 and k141_785_41)
   KEGG R03425; MetaNetX MNXR100067

6. 2-Oxobutanoate dehydrogenase, cytosolic
   2-Oxobutanoate + CoA + NAD+ → CO2 + NADH + Propanoyl-CoA  (cytosol)
   Genes: (k141_113_24 and k141_113_25) or (k141_113_25 and k141_806_6)
   Rhea 33223, 33224; MetaNetX MNXR102133

7. Serine racemase, EC 5.1.1.10, 5.1.1.18
   L-Serine ⇌ D-Serine  (cytosol)
   Genes: k141_669_46
   Rhea 10980, 10981; KEGG R00589; MetaNetX MNXR104348

8. L-serine ammonia-lyase, EC 4.3.1.15, 4.3.1.17, 4.3.1.19
   L-Serine → H+ + Ammonia + Pyruvate  (cytosol)
   Genes: k141_716_8
   Rhea 19169, 19170; KEGG R00220, R00223; MetaNetX MNXR104339

Genes: k141_1065_51, k141_162_75, k141_298_1, k141_405_16, k141_924_13, k141_43_25, k141_993_5, k141_818_70, k141_785_40, k141_785_41, k141_785_42, k141_113_24, k141_113_25, k141_806_6, k141_669_46, k141_716_8